One subsystem of 1710.44 (emmamglass/ProbioticsAndWomensHealth), a genome-scale metabolic model of Cellulosimicrobium cellulans: 17 reactions and 12 genes.
The model file names no subsystems; reactions are grouped by the subsystem or pathway that their identifiers have in BiGG, VMH, KEGG or MetaCyc, so a group may be only a fragment of its pathway.
Gene identifiers with a prefix, such as cet:B8281_10140, appear to be sequence matches in KEGG and can belong to other species.

1. Isopropylmalate Isomerase, EC 4.2.1.33
   3-Isopropylmalate <-> 2-Isopropylmaleate + H2O  (cytosol)
   Genes: cet:B8281_10140 or cet:B8281_10135

2. Isopropylmalate Isomerase, EC 4.2.1.33
   2-Isopropylmalate <-> H2O + 2-Isopropylmaleate  (cytosol)
   Genes: cet:B8281_10140 or cet:B8281_10135

3. (R)-2-Methylmalate Hydro-Lyase, EC 4.2.1.35
   D-Citramalate <-> H2O + Citraconate  (cytosol)
   Genes: cet:B8281_10140 or cet:B8281_10135

4. 2-methylmaleate hydratase
   Citraconate + H2O <-> D-erythro-3-Methylmalate  (cytosol)
   Genes: cet:B8281_10140 or cet:B8281_10135

5. (2R,3S)-3-methylmalate:NAD+ oxidoreductase, EC 1.1.1.85
   NAD + D-erythro-3-Methylmalate -> NADH + CO2 + 2-Oxobutyrate  (cytosol)
   Genes: cet:B8281_09885

6. Acetolactate Synthase, EC 2.2.1.6
   Pyruvate + H+ + 2-Oxobutyrate <-> CO2 + 2-Aceto-2-hydroxybutanoate  (cytosol)
   Genes: cet:B8281_09865 or cet:B8281_09860

7. (S)-2-Aceto-2-hydroxybutanoate:NADP+ oxidoreductase (isomerizing), EC 1.1.1.86, 5.4.99.3
   2-Aceto-2-hydroxybutanoate <-> (R)-3-Hydroxy-3-methyl-2-oxopentanoate  (cytosol)
   Genes: cet:B8281_09870

8. (R)-2,3-Dihydroxy-3-methylpentanoate:NADP+ oxidoreductase, EC 1.1.1.86
   NADP + 2,3-Dihydroxy-3-methylvalerate <-> NADPH + H+ + (R)-3-Hydroxy-3-methyl-2-oxopentanoate  (cytosol)
   Genes: cet:B8281_09870

9. Dihydroxy-Acid Dehydratase, EC 4.2.1.9
   2,3-Dihydroxy-3-methylvalerate -> H2O + 3MOP  (cytosol)
   Genes: cet:B8281_09815 or cet:B8281_09805

10. L-Isoleucine:NAD+ oxidoreductase(deaminating), EC 1.4.1.9
   L-Isoleucine + H2O + NAD <-> 3MOP + NADH + NH3 + H+  (cytosol)
   Genes: ase:ACPL_4325

11. (S)-2-acetolactate pyruvate-lyase (carboxylating), EC 2.2.1.6, 4.1.3.18
   2 Pyruvate + H+ -> CO2 + (2S)-2-hydroxy-2-methyl-3-oxobutanoate  (cytosol)
   Genes: cet:B8281_09865 or cet:B8281_09860

12. (R)-2,3-Dihydroxy-3-methylbutanoate:NADP+ oxidoreductase (isomerizing), EC 1.1.1.86
   NADPH + H+ + (2S)-2-hydroxy-2-methyl-3-oxobutanoate <-> NADP + (2R)-2,3-dihydroxy-3-methylbutanoate  (cytosol)
   Genes: cet:B8281_09870

13. (R)-2,3-Dihydroxy-3-methylbutanoate hydro-lyase, EC 4.2.1.9
   (2R)-2,3-dihydroxy-3-methylbutanoate -> H2O + 3-Methyl-2-oxobutanoate  (cytosol)
   Genes: cet:B8281_09815 or cet:B8281_09805

14. 2-Isopropylmalate Synthase, EC 2.3.3.13, 4.1.3.12
   H2O + Acetyl-CoA + 3-Methyl-2-oxobutanoate -> CoA + H+ + 2-Isopropylmalate  (cytosol)
   Genes: cet:B8281_09900 or cet:B8281_10765 or cet:B8281_14260

15. (S)-2-Acetolactate methylmutase, EC 1.1.1.86, 5.4.99.3
   (2S)-2-hydroxy-2-methyl-3-oxobutanoate <-> 2-Oxo-3-hydroxyisovalerate  (cytosol)
   Genes: cet:B8281_09870

16. (R)-2,3-Dihydroxy-3-methylbutanoate:NADP+ oxidoreductase, EC 1.1.1.86
   NADP + 2,3-Dihydroxy-isovalerate <-> NADPH + H+ + 2-Oxo-3-hydroxyisovalerate  (cytosol)
   Genes: cet:B8281_09870

17. (2R,3S)-3-isopropylmalate:NAD+ oxidoreductase, EC 1.1.1.85
   NAD + 3-Isopropylmalate <-> 2-isopropyl-3-oxosuccinate + NADH + H+  (cytosol)
   Genes: cet:B8281_09885

Subsystem: Valine, leucine and isoleucine biosynthesis